One subsystem of SRR9220099.asm1 (Gibbons-Lab/2021_microbiome_course_data), a genome-scale metabolic model of an organism or community that the file does not name: 18 reactions and 30 genes.
The model file names no subsystems; reactions are grouped by the subsystem or pathway that their identifiers have in BiGG, VMH, KEGG or MetaCyc, so a group may be only a fragment of its pathway.

1. Aminopropanol dehydrogenase reversible, EC 1.1.1.75, 2.3.1.37
   Aminoacetone + H+ + NADH ⇌ 1-Aminopropan-2-ol + NAD+  (cytosol)
   Genes: k141_99_23
   Rhea 16517, 16518; KEGG R03759; MetaNetX MNXR95894

2. Aspartate kinase, EC 2.7.2.4
   L-Aspartate + ATP ⇌ 4-Phospho-L-aspartate + ADP  (cytosol)
   Genes: k141_174_68 or k141_208_103 or k141_99_28
   Rhea 23776, 23777; KEGG R00480; MetaNetX MNXR96085

3. Aspartate-semialdehyde dehydrogenase, EC 1.2.1.11
   L-Aspartate 4-semialdehyde + NADP+ + Phosphate ⇌ 4-Phospho-L-aspartate + H+ + NADPH  (cytosol)
   Genes: k141_176_57 or k141_226_49
   Rhea 24284, 24285; KEGG R02291; MetaNetX MNXR96039

4. L-allo-threonine dehydrogenase, EC 1.1.1.381
   L-Allo-threonine + NADP+ ⇌ L-2-Amino-3-oxobutanoate + H+ + NADPH  (cytosol)
   Genes: k141_82_37
   Rhea 30055, 30056; KEGG R10851; MetaNetX MNXR96121

5. Homoserine dehydrogenase (NADPH), EC 1.1.1.3
   L-Homoserine + NADP+ ⇌ L-Aspartate 4-semialdehyde + H+ + NADPH  (cytosol)
   Genes: k141_174_68 or k141_99_28
   Rhea 15761, 15762; KEGG R01775; MetaNetX MNXR100734

6. Dihydrodipicolinate synthase
   L-Aspartate 4-semialdehyde + Pyruvate → 2,3-Dihydrodipicolinate + 2 H2O + H+  (cytosol)
   Genes: k141_27_35
   Rhea 14845, 14846; MetaNetX MNXR125801

7. Dihydrodipicolinate reductase (NADPH), EC 1.3.1.26
   2,3-Dihydrodipicolinate + H+ + NADPH → NADP+ + 2,3,4,5-Tetrahydrodipicolinate  (cytosol)
   Genes: k141_174_97
   MetaNetX MNXR134418

8. Tetrahydrodipicolinate succinylase, EC 2.3.1.117
   H2O + Succinyl-CoA + 2,3,4,5-Tetrahydrodipicolinate → CoA + N-Succinyl-2-L-amino-6-oxoheptanedioate  (cytosol)
   Genes: k141_174_228 or k141_62_39
   Rhea 17325, 17326; KEGG R04365; MetaNetX MNXR104806

9. Succinyldiaminopimelate transaminase, EC 2.6.1.17
   2-Oxoglutarate + N-Succinyl-LL-2,6-diaminoheptanedioate ⇌ L-Glutamate + N-Succinyl-2-L-amino-6-oxoheptanedioate  (cytosol)
   Genes: k141_123_20 or k141_173_45 or k141_175_49 or k141_176_14 or k141_233_6 or k141_36_68 or k141_48_90
   Rhea 11960, 11961; KEGG R04475; MetaNetX MNXR104301

10. Homoserine kinase, EC 2.7.1.39
   ATP + L-Homoserine → ADP + H+ + O-Phospho-L-homoserine  (cytosol)
   Genes: k141_174_69
   Rhea 13985, 13986; KEGG R01771; MetaNetX MNXR100737

11. Threonine synthase, EC 4.2.3.1
   H2O + O-Phospho-L-homoserine → Phosphate + L-Threonine  (cytosol)
   Genes: k141_174_70
   Rhea 10840, 10841; KEGG R01466; MetaNetX MNXR104846

12. Threonine aldolase, EC 4.1.2.48, 4.1.2.5
   L-Threonine → Acetaldehyde + Glycine  (cytosol)
   Genes: k141_194_3 or k141_48_54
   Rhea 19625, 19626; KEGG R00751; MetaNetX MNXR104833

13. Phospho-L-threonine phosphatase (periplasmic), EC 3.1.3
   H2O + L-Threonine O-3-phosphate → Phosphate + L-Threonine  (periplasm)
   Genes: k141_208_68 or k141_62_112
   Rhea 30579, 30580; MetaNetX MNXR103332

14. Succinyl-diaminopimelate desuccinylase, EC 3.5.1.18
   H2O + N-Succinyl-LL-2,6-diaminoheptanedioate → LL-2,6-Diaminoheptanedioate + Succinate  (cytosol)
   Genes: k141_27_43 or k141_79_9
   Rhea 22608, 22609; KEGG R02734; MetaNetX MNXR104300

15. Diaminopimelate epimerase, EC 5.1.1.7
   LL-2,6-Diaminoheptanedioate ⇌ Meso-2,6-Diaminoheptanedioate  (cytosol)
   Genes: k141_86_42
   Rhea 15393, 15394; KEGG R02735; MetaNetX MNXR97143

16. Diaminopimelate decarboxylase, EC 4.1.1.20
   Meso-2,6-Diaminoheptanedioate + H+ → CO2 + L-Lysine  (cytosol)
   Genes: k141_223_16
   Rhea 15101, 15102; KEGG R00451; MetaNetX MNXR97141

17. Lysine decarboxylase, EC 4.1.1.18
   H+ + L-Lysine → 1,5-Diaminopentane + CO2  (cytosol)
   Genes: k141_174_249 or k141_208_4
   Rhea 22352, 22353; KEGG R00462; MetaNetX MNXR101256

18. L-allo-Threonine Aldolase
   L-Allo-threonine → Acetaldehyde + Glycine  (cytosol)
   Genes: k141_194_3 or k141_48_54

Genes: k141_99_23, k141_176_57, k141_226_49, k141_174_68, k141_208_103, k141_99_28, k141_82_37, k141_223_16, k141_86_42, k141_174_97, k141_27_35, k141_174_69, k141_174_249, k141_208_4, k141_208_68, k141_62_112, k141_27_43, k141_79_9, k141_123_20, k141_173_45, k141_175_49, k141_176_14, k141_233_6, k141_36_68, k141_48_90, k141_174_228, k141_62_39, k141_194_3, k141_48_54, k141_174_70

Subsystem: Threonine and Lysine Metabolism